MIT1002_union_SEED_model (C-CoMP-STC/GEM-mit1002): Exchange and demand reactions
Organism: Alteromonas macleodii
76 reactions.

Boundary reactions, extracellular_0, both ways: H+; Fumarate; Succinate; ARSENOBETAINE; PPi; L-Proline; Na+; H2O; L-Leucine; (R)-3-Hydroxybutanoate; NH3; Glycerol; Phosphate; Palmitate; D-Glucose; Deoxycytidine; Xylose; L-Aspartate; L-Alanine; XAN; Allantoin; D-Alanine; Cytochrome c2+; Cytochrome c3+; Galactose; Cytosine; Glycine; Mg; Thiamin; Acetoacetate; Butyrate; L-Lactate; Sulfate; fe3; BET; Myristic acid; Mn2+; L-Glutamate; HYXN; L-Isoleucine; K+; O2; Choline; Uracil; L-Valine; ocdca; Methanol; CO2; Enterobactin; Fe-enterochlin; Niacin; Heme; BIOT; Pyridoxal; L-Glutamine; L-Tryptophan; L-Tyrosine; Spermidine; L-Phenylalanine; S-Adenosyl-L-methionine; L-Serine; L-Asparagine; L-Lysine; L-Methionine; Riboflavin; L-Cysteine; PAN; Putrescine; Folate; L-Arginine; Cbl; L-Histidine; L-Threonine.
Boundary reactions, cytosol_0, both ways: glycogen(n-1); S-Adenosyl-4-methylthio-2-oxobutanoate; Biomass.